L-asparagine biosynthesis III (tRNA-dependent) in an organism or community that the file does not name
Subsystem of filtered-Reactions.tbl (DriesClose/Validation-PaRMMoSaHN), a genome-scale metabolic model of an organism or community that the file does not name. It holds 5 reactions and 7 genes.

- H2O + L-Glutamine → NH3 + L-Glutamate in the cytosol. L-Glutamine amidohydrolase (EC 3.5.1.38, 3.5.1.2), encoded by (EGBHEG_09965 or EGBHEG_20295) and EGBHEG_11540. KEGG R00256; MetaNetX MNXR100030.
- H2O + D-Glutamine → NH3 + D-Glutamate in the cytosol. D-Glutamine amidohydrolase (EC 3.5.1.38, 3.5.1.2), encoded by (EGBHEG_09965 or EGBHEG_20295) and EGBHEG_11540. KEGG R01579; MetaNetX MNXR107063.
- ATP + L-Aspartate + tRNA(Asp) ⇌ PPi + H+ + AMP + L-Aspartyl-tRNA(Asp) in the cytosol. L-Aspartate:tRNA(Asp) ligase (AMP-forming) (EC 6.1.1.23), encoded by EGBHEG_01870 or EGBHEG_21625. KEGG R05577; MetaNetX MNXR96101.
- ATP + L-Aspartate + tRNA(Asn) → PPi + H+ + AMP + Asp-tRNA(Asn) in the cytosol. L-Aspartate:tRNAAsn ligase (AMP-forming) (EC 6.1.1.23), encoded by EGBHEG_01870 or EGBHEG_21625. KEGG R03647; MetaNetX MNXR96102.
- 2 H2O + ATP + L-Glutamine + Asp-tRNA(Asn) → Phosphate + 2 H+ + ADP + L-Glutamate + L-Asparagine + tRNA(Asn) in the cytosol. asparaginyl-tRNA synthase (glutamine-hydrolysing) (EC 6.3.5.6), encoded by EGBHEG_01880 and EGBHEG_01885.

Genes: EGBHEG_09965, EGBHEG_20295, EGBHEG_11540, EGBHEG_01870, EGBHEG_21625, EGBHEG_01880, EGBHEG_01885